# Cardiolipin Biosynthesis CL(i-13:0/i-21:0/a-13:0/18:2(9Z,11Z)) (SMP0059855, PW060799)

Organism: Homo sapiens
Category: Disease

## Summary
Cardiolipin (CL) is an important component of the inner mitochondrial membrane where it constitutes about 20% of the total lipid composition. It is essential for the optimal function of numerous enzymes that are involved in mitochondrial energy metabolism. (Wikipedia) Cardiolipin biosynthesis occurs mainly in the mitochondria, but there also exists an alternative synthesis route for CDP-diacylglycerol that takes place in the endoplasmic reticulum. This second route may supplement this pathway. All membrane-localized enzymes are coloured dark green in the image. First, dihydroxyacetone phosphate (or glycerone phosphate) from glycolysis is used by the cytosolic enzyme glycerol-3-phosphate dehydrogenase [NAD(+)] to synthesize sn-glycerol 3-phosphate. Second, the mitochondrial outer membrane enzyme glycerol-3-phosphate acyltransferase esterifies an acyl-group to the sn-1 position of sn-glycerol 3-phosphate to form 1-acyl-sn-glycerol 3-phosphate (lysophosphatidic acid or LPA). Third, the enzyme 1-acyl-sn-glycerol-3-phosphate acyltransferase converts LPA into phosphatidic acid (PA or 1,2-diacyl-sn-glycerol 3-phosphate) by esterifying an acyl-group to the sn-2 position of the glycerol backbone. PA is then transferred to the inner mitochondrial membrane to continue cardiolipin synthesis. Fourth, magnesium-dependent phosphatidate cytidylyltransferase catalyzes the conversion of PA into CDP-diacylglycerol. Fifth, CDP-diacylglycerol--glycerol-3-phosphate 3-phosphatidyltransferase synthesizes phosphatidylglycerophosphate (PGP). Sixth, phosphatidylglycerophosphatase and protein-tyrosine phosphatase dephosphorylates PGP to form phosphatidylglycerol (PG). Last, cardiolipin synthase catalyzes the synthesis of cardiolipin by transferring a phosphatidyl group from a second CDP-diacylglycerol to PG. It requires a divalent metal cation cofactor. Newly synthesized cardiolipins undergo remodeling, a process carried out by the enzyme tafazzin. A mutated tafazzin gene disrupts this post-synthetic remodeling and causes Barth syndrome (BTHS), an X-linked human disease (PMID: 16973164). BTHS patients seem to lack acyl specificity and consequently, many potential cardiolipin species can exist (PMID: 16226238).

## Reactions and transport
1. NADH + Dihydroxyacetone phosphate + Hydrogen Ion => NAD + Glycerol 3-phosphate; enzyme: Glycerol-3-phosphate dehydrogenase [NAD(+)], cytoplasmic (GPD1)
2. Isotridecanoyl-CoA + Glycerol 3-phosphate => Coenzyme A + LPA(i-13:0/0:0); enzyme: Glycerol-3-phosphate acyltransferase 1, mitochondrial (GPAM)
3. LPA(i-13:0/0:0) + Isoheneicosanoyl-CoA => Coenzyme A + PA(i-13:0/i-21:0); enzyme: 1-acyl-sn-glycerol-3-phosphate acyltransferase epsilon (AGPAT5)
4. Cytidine triphosphate + PA(i-13:0/i-21:0) => CDP-DG(i-13:0/i-21:0) + Pyrophosphate; enzyme: Phosphatidate cytidylyltransferase 2 (CDS2); EC 2.7.7.41
5. CDP-DG(i-13:0/i-21:0) + Glycerol 3-phosphate => Cytidine monophosphate + PGP(i-13:0/i-21:0); enzyme: CDP-diacylglycerol--glycerol-3-phosphate 3-phosphatidyltransferase, mitochondrial (PGS1); EC 2.7.8.5
6. PGP(i-13:0/i-21:0) + Water => PG(i-13:0/i-21:0) + Phosphate; enzyme: Phosphatidylglycerophosphatase and protein-tyrosine phosphatase 1 (PTPMT1)
7. PG(i-13:0/i-21:0) + CDP-DG(a-13:0/18:2(9Z,11Z)) => Cytidine monophosphate + CL(i-13:0/i-21:0/a-13:0/18:2(9Z,11Z)); enzyme: Cardiolipin synthase (CRLS1)

## Linked pathways
Glycolysis via Dihydroxyacetone phosphate

## Proteins
Phosphatidate cytidylyltransferase 2 (CDS2, O95674); Cardiolipin synthase (CRLS1, Q9UJA2); CDP-diacylglycerol--glycerol-3-phosphate 3-phosphatidyltransferase, mitochondrial (PGS1, Q32NB8); Glycerol-3-phosphate acyltransferase 1, mitochondrial (GPAM, Q9HCL2); Glycerol-3-phosphate dehydrogenase [NAD(+)], cytoplasmic (GPD1, P21695); Phosphatidylglycerophosphatase and protein-tyrosine phosphatase 1 (PTPMT1, Q8WUK0); 1-acyl-sn-glycerol-3-phosphate acyltransferase epsilon (AGPAT5, Q9NUQ2)

## Metabolites
CDP-DG(a-13:0/18:2(9Z,11Z)); CDP-DG(i-13:0/i-21:0); CL(i-13:0/i-21:0/a-13:0/18:2(9Z,11Z)); Coenzyme A; Cytidine monophosphate; Cytidine triphosphate; Dihydroxyacetone phosphate; Glycerol 3-phosphate; Hydrogen Ion; Isoheneicosanoyl-CoA; Isotridecanoyl-CoA; LPA(i-13:0/0:0); NAD; NADH; PA(i-13:0/i-21:0); PG(i-13:0/i-21:0); PGP(i-13:0/i-21:0); Phosphate; Pyrophosphate; Water

## References
PMID 16678169, PMID 21173190, PMID 22409430, PMID 18238778, PMID 16460752, PMID 24549054, PMID 7772607, PMID 14702039, PMID 17974005